One subsystem of Alcanivorax-pacificus (paromita98/RECONSTRUCTION-OF-GENOME-SCALE-METABOLIC-MODEL), a genome-scale metabolic model of Isoalcanivorax pacificus: 71 reactions and 12 genes.

reaction | equation | compartment | EC | gene rule | PMID
L-Leucine:2-oxoglutarate aminotransferase | 2-Oxoglutarate + L-Leucine <=> L-Glutamate + 4MOP | cytosol | 2.6.1.42 | - | -
L-Valine:2-oxoglutarate aminotransferase | 2-Oxoglutarate + L-Valine <=> L-Glutamate + 3-Methyl-2-oxobutanoate | cytosol | 2.6.1.42 | - | -
L-Isoleucine:2-oxoglutarate aminotransferase | 2-Oxoglutarate + L-Isoleucine <=> L-Glutamate + 3MOP | cytosol | 2.6.1.42 | - | -
(S)-3-methyl-2-oxopentanoate:NAD+ 2-oxidoreductase (CoA-methylbutanoylating) | NAD + CoA + 3MOP => CO2 + NADH + 2-Methylbutyryl-CoA | cytosol | 1.2.1.25 | NZ_CP004387_1_1786635_1787879 | -
3-methyl-2-oxobutanoate:NAD+ oxidoreductase (CoA-mehtylpropanoylating) | NAD + CoA + 3-Methyl-2-oxobutanoate => CO2 + NADH + Isobutyryl-CoA | cytosol | 1.2.1.25 | NZ_CP004387_1_1786635_1787879 | -
4-methyl-2-oxopentanoate:NAD+ oxidoreductase (CoA-mehtylpropanoylating) | NAD + CoA + 4MOP => CO2 + NADH + Isovaleryl-CoA | cytosol | 1.2.1.25 | NZ_CP004387_1_1786635_1787879 | -
Dodecanoyl-[acyl-carrier protein]:malonyl-CoA C-acyltransferase(decarboxylating, oxoacyl- and enoyl-reducing) | H+ + NADH + (2E)-Dodecenoyl-[acp] => NAD + Dodecanoyl-ACP | cytosol | 2.3.1.86 | NZ_CP004387_1_1498145_1499656 or NZ_CP004387_1_2188191_2188967 or NZ_CP004387_1_2578796_2577306 or NZ_CP004387_1_4140380_4138749 | -
dodecanoyl-[acyl-carrier-protein]:malonyl-[acyl-carrier-protein] C-acyltransferase (decarboxylating) | H+ + Dodecanoyl-ACP + Malonyl-acyl-carrierprotein- => CO2 + 3-oxotetradecanoyl-acp + ACP | cytosol | 2.3.1.86 | NZ_CP004387_1_1498145_1499656 or NZ_CP004387_1_1880070_1881305 or NZ_CP004387_1_2578796_2577306 or NZ_CP004387_1_2795694_2796902 or NZ_CP004387_1_4140380_4138749 | -
(3R)-3-Hydroxytetradecanoyl-[acyl-carrier-protein]:NADP+ oxidoreductase | NADP + HMA <=> H+ + NADPH + 3-oxotetradecanoyl-acp | cytosol | 2.3.1.86 | NZ_CP004387_1_1498145_1499656 or NZ_CP004387_1_1878722_1879459 or NZ_CP004387_1_2578796_2577306 or NZ_CP004387_1_4140380_4138749 | -
Dodecanoyl-[acyl-carrier-protein] hydrolase | H2O + Dodecanoyl-ACP => H+ + ACP + ddca | cytosol | 3.1.2.21 | NZ_CP004387_1_391663_389438 or NZ_CP004387_1_515830_513470 | -
(3R)-3-Hydroxybutanoyl-[acyl-carrier-protein] hydro-lyase | (R)-3-Hydroxybutanoyl-[acyl-carrier protein] => H2O + But-2-enoyl-[acyl-carrier protein] | cytosol | 4.2.1.59, 4.2.1.58, 4.2.1.60, 4.2.1.61 | NZ_CP004387_1_2736362_2735931 or NZ_CP004387_1_2795094_2795603 | -
Butyryl-[acyl-carrier protein]:malonyl-CoA C-acyltransferase(decarboxylating, oxoacyl- and enoyl-reducing) | H+ + NADH + But-2-enoyl-[acyl-carrier protein] => NAD + Butyryl-ACP | cytosol | 2.3.1.86 | NZ_CP004387_1_1498145_1499656 or NZ_CP004387_1_2188191_2188967 or NZ_CP004387_1_2578796_2577306 or NZ_CP004387_1_4140380_4138749 | -
butyryl-[acyl-carrier protein]:malonyl-[acyl-carrier-protein] C-acyltransferase (decarboxylating) | H+ + Butyryl-ACP + Malonyl-acyl-carrierprotein- => CO2 + 3-Oxohexanoyl-[acp] + ACP | cytosol | 2.3.1.86 | NZ_CP004387_1_1498145_1499656 or NZ_CP004387_1_1880070_1881305 or NZ_CP004387_1_2578796_2577306 or NZ_CP004387_1_2795694_2796902 or NZ_CP004387_1_4140380_4138749 | -
(3R)-3-Hydroxyhexanoyl-[acyl-carrier-protein]:NADP+ oxidoreductase | NADP + D-3-Hydroxyhexanoyl-[acp] <=> H+ + NADPH + 3-Oxohexanoyl-[acp] | cytosol | 2.3.1.86 | NZ_CP004387_1_1498145_1499656 or NZ_CP004387_1_1878722_1879459 or NZ_CP004387_1_2578796_2577306 or NZ_CP004387_1_4140380_4138749 | -
Butyryl-[acyl-carrier protein]:malonyl-CoA C-acyltransferase(decarboxylating, oxoacyl- and enoyl-reducing and thioester-hydrolysing) | H+ + NADPH + But-2-enoyl-[acyl-carrier protein] => NADP + Butyryl-ACP | cytosol | 1.3.1.39, 1.3.1.10 | NZ_CP004387_1_2188191_2188967 | -
3-hydroxyacyl-[acyl-carrier-protein] dehydratase (n-C4:0) | (R)-3-Hydroxyacyl-[acyl-carrier protein] <=> H2O + But-2-enoyl-[acyl-carrier protein] | cytosol | 4.2.1.59, 4.2.1.58, 4.2.1.60, 4.2.1.61 | NZ_CP004387_1_2736362_2735931 or NZ_CP004387_1_2795094_2795603 | -
(3R)-3-Hydroxybutanoyl-[acyl-carrier-protein] hydro-lyase | D-3-Hydroxyhexanoyl-[acp] <=> H2O + (2E)-Hexenoyl-[acp] | cytosol | 2.3.1.86 | NZ_CP004387_1_1498145_1499656 or NZ_CP004387_1_2578796_2577306 or NZ_CP004387_1_2736362_2735931 or NZ_CP004387_1_2795094_2795603 or NZ_CP004387_1_4140380_4138749 | -
Hexanoyl-[acyl-carrier protein]:malonyl-CoA C-acyltransferase(decarboxylating, oxoacyl- and enoyl-reducing) | H+ + NADH + (2E)-Hexenoyl-[acp] => NAD + Hexanoyl-ACP | cytosol | 2.3.1.86 | NZ_CP004387_1_1498145_1499656 or NZ_CP004387_1_2188191_2188967 or NZ_CP004387_1_2578796_2577306 or NZ_CP004387_1_4140380_4138749 | -
hexanoyl-[acyl-carrier protein]:malonyl-[acyl-carrier-protein] C-acyltransferase (decarboxylating) | H+ + Hexanoyl-ACP + Malonyl-acyl-carrierprotein- => CO2 + 3-oxooctanoyl-acp + ACP | cytosol | 2.3.1.86 | NZ_CP004387_1_1498145_1499656 or NZ_CP004387_1_1880070_1881305 or NZ_CP004387_1_2578796_2577306 or NZ_CP004387_1_2795694_2796902 or NZ_CP004387_1_4140380_4138749 | -
(3R)-3-Hydroxyoctanoyl-[acyl-carrier-protein]:NADP+ oxidoreductase | NADP + (R)-3-Hydroxyoctanoyl-[acyl-carrier protein] <=> H+ + NADPH + 3-oxooctanoyl-acp | cytosol | 2.3.1.86 | NZ_CP004387_1_1498145_1499656 or NZ_CP004387_1_1878722_1879459 or NZ_CP004387_1_2578796_2577306 or NZ_CP004387_1_4140380_4138749 | -
Hexanoyl-[acyl-carrier protein]:oxoacyl- and enoyl-reducing and thioester-hydrolysing) | H+ + NADPH + (2E)-Hexenoyl-[acp] => NADP + Hexanoyl-ACP | cytosol | 2.3.1.86, 2.3.1.85 | NZ_CP004387_1_1498145_1499656 or NZ_CP004387_1_2188191_2188967 or NZ_CP004387_1_2578796_2577306 or NZ_CP004387_1_4140380_4138749 | -
(3R)-3-Hydroxypalmitoyl-[acyl-carrier-protein] hydro-lyase | R-3-hydroxypalmitoyl-acyl-carrierprotein- <=> H2O + (2E)-Hexadecenoyl-[acp] | cytosol | 2.3.1.86 | NZ_CP004387_1_1498145_1499656 or NZ_CP004387_1_2578796_2577306 or NZ_CP004387_1_2736362_2735931 or NZ_CP004387_1_2795094_2795603 or NZ_CP004387_1_4140380_4138749 | -
Hexadecanoyl-[acyl-carrier protein]:malonyl-CoA C-acyltransferase(decarboxylating, oxoacyl- and enoyl-reducing) | H+ + NADH + (2E)-Hexadecenoyl-[acp] => NAD + hexadecanoyl-acp | cytosol | 2.3.1.86 | NZ_CP004387_1_1498145_1499656 or NZ_CP004387_1_2188191_2188967 or NZ_CP004387_1_2578796_2577306 or NZ_CP004387_1_4140380_4138749 | -
Hexadecanoyl-[acyl-carrier protein:malonyl-CoA C-acyltransferase(decarboxylating, oxoacyl- and enoyl-reducing and thioester-hydrolysing) | H+ + NADPH + (2E)-Hexadecenoyl-[acp] => NADP + hexadecanoyl-acp | cytosol | 2.3.1.86, 2.3.1.85 | NZ_CP004387_1_1498145_1499656 or NZ_CP004387_1_2188191_2188967 or NZ_CP004387_1_2578796_2577306 or NZ_CP004387_1_4140380_4138749 | -
trans hexadecenoyl-[acp] reductase | H+ + NADH + (2E)-Hexadecenoyl-[acp] => NAD + Palmitoyl-ACP | cytosol | 1.3.1.9 | NZ_CP004387_1_2188191_2188967 | -
trans hexadecenoyl-[acp] reductase (NADPH, B-specific) | H+ + NADPH + (2E)-Hexadecenoyl-[acp] <=> NADP + Palmitoyl-ACP | cytosol | 1.3.1.39, 1.3.1.10 | NZ_CP004387_1_2188191_2188967 | -
(3R)-3-Hydroxybutanoyl-[acyl-carrier-protein] hydro-lyase | (R)-3-Hydroxyoctanoyl-[acyl-carrier protein] => H2O + (2E)-Octenoyl-[acp] | cytosol | 2.3.1.86 | NZ_CP004387_1_1498145_1499656 or NZ_CP004387_1_2578796_2577306 or NZ_CP004387_1_2736362_2735931 or NZ_CP004387_1_2795094_2795603 or NZ_CP004387_1_4140380_4138749 | -
Octanoyl-[acyl-carrier protein]:malonyl-CoA C-acyltransferase(decarboxylating, oxoacyl- and enoyl-reducing) | H+ + NADH + (2E)-Octenoyl-[acp] => NAD + Octanoyl-ACP | cytosol | 2.3.1.86 | NZ_CP004387_1_1498145_1499656 or NZ_CP004387_1_2188191_2188967 or NZ_CP004387_1_2578796_2577306 or NZ_CP004387_1_4140380_4138749 | -
Octanoyl-[acyl-carrier protein]:malonyl-[acyl-carrier-protein] C-acyltransferase (decarboxylating) | H+ + Octanoyl-ACP + Malonyl-acyl-carrierprotein- => CO2 + 3-oxodecanoyl-acp + ACP | cytosol | 2.3.1.86 | NZ_CP004387_1_1498145_1499656 or NZ_CP004387_1_1880070_1881305 or NZ_CP004387_1_2578796_2577306 or NZ_CP004387_1_2795694_2796902 or NZ_CP004387_1_4140380_4138749 | -
(3R)-3-Hydroxydecanoyl-[acyl-carrier-protein]:NADP+ oxidoreductase | H+ + NADPH + 3-oxodecanoyl-acp => NADP + (R)-3-Hydroxydecanoyl-[acyl-carrier protein] | cytosol | 2.3.1.86 | NZ_CP004387_1_1498145_1499656 or NZ_CP004387_1_1878722_1879459 or NZ_CP004387_1_2578796_2577306 or NZ_CP004387_1_4140380_4138749 | -
(3R)-3-Hydroxybutanoyl-[acyl-carrier-protein] hydro-lyase | (R)-3-Hydroxydecanoyl-[acyl-carrier protein] <=> H2O + (2E)-Decenoyl-[acp] | cytosol | 2.3.1.86 | NZ_CP004387_1_1498145_1499656 or NZ_CP004387_1_2578796_2577306 or NZ_CP004387_1_2736362_2735931 or NZ_CP004387_1_2795094_2795603 or NZ_CP004387_1_4140380_4138749 | -
Decanoyl-[acyl-carrier protein]:malonyl-CoA C-acyltransferase(decarboxylating, oxoacyl- and enoyl-reducing) | H+ + NADH + (2E)-Decenoyl-[acp] => NAD + Decanoyl-ACP | cytosol | 2.3.1.86 | NZ_CP004387_1_1498145_1499656 or NZ_CP004387_1_2188191_2188967 or NZ_CP004387_1_2578796_2577306 or NZ_CP004387_1_4140380_4138749 | -
Decanoyl-[acyl-carrier protein]:malonyl-[acyl-carrier-protein] C-acyltransferase (decarboxylating) | H+ + Decanoyl-ACP + Malonyl-acyl-carrierprotein- => CO2 + 3-oxododecanoyl-acp + ACP | cytosol | 2.3.1.86 | NZ_CP004387_1_1498145_1499656 or NZ_CP004387_1_1880070_1881305 or NZ_CP004387_1_2578796_2577306 or NZ_CP004387_1_2795694_2796902 or NZ_CP004387_1_4140380_4138749 | -
(3R)-3-Hydroxydodecanoyl-[acyl-carrier-protein]:NADP+ oxidoreductase | NADP + D-3-Hydroxydodecanoyl-[acp] <=> H+ + NADPH + 3-oxododecanoyl-acp | cytosol | 2.3.1.86 | NZ_CP004387_1_1498145_1499656 or NZ_CP004387_1_1878722_1879459 or NZ_CP004387_1_2578796_2577306 or NZ_CP004387_1_4140380_4138749 | -
fatty-acyl-ACP hydrolase | H2O + Decanoyl-ACP => H+ + ACP + Decanoate | cytosol | 3.1.2.14 | - | -
Decanoyl-[acyl-carrier protein]:malonyl-CoA C-acyltransferase(decarboxylating, oxoacyl- and enoyl-reducing and thioester-hydrolysing) | H+ + NADPH + (2E)-Decenoyl-[acp] => NADP + Decanoyl-ACP | cytosol | 2.3.1.86, 2.3.1.85 | NZ_CP004387_1_1498145_1499656 or NZ_CP004387_1_2188191_2188967 or NZ_CP004387_1_2578796_2577306 or NZ_CP004387_1_4140380_4138749 | -
fatty-acyl-ACP hydrolase | H2O + Octanoyl-ACP => H+ + ACP + octanoate | cytosol | 3.1.2.14 | - | -
Octanoyl-[acyl-carrier protein]:malonyl-CoA C-acyltransferase(decarboxylating, oxoacyl- and enoyl-reducing and thioester-hydrolysing) | H+ + NADPH + (2E)-Octenoyl-[acp] => NADP + Octanoyl-ACP | cytosol | 2.3.1.86, 2.3.1.85 | NZ_CP004387_1_1498145_1499656 or NZ_CP004387_1_2188191_2188967 or NZ_CP004387_1_2578796_2577306 or NZ_CP004387_1_4140380_4138749 | -
(3R)-3-Hydroxypalmitoyl-[acyl-carrier-protein] hydro-lyase | HMA <=> H2O + (2E)-Tetradecenoyl-[acp] | cytosol | 2.3.1.86 | NZ_CP004387_1_1498145_1499656 or NZ_CP004387_1_2578796_2577306 or NZ_CP004387_1_2736362_2735931 or NZ_CP004387_1_2795094_2795603 or NZ_CP004387_1_4140380_4138749 | -
Tetradecanoyl-[acyl-carrier protein]:malonyl-CoA C-acyltransferase(decarboxylating, oxoacyl- and enoyl-reducing) | H+ + NADH + (2E)-Tetradecenoyl-[acp] => NAD + Myristoyl-ACP | cytosol | 2.3.1.86 | NZ_CP004387_1_1498145_1499656 or NZ_CP004387_1_2188191_2188967 or NZ_CP004387_1_2578796_2577306 or NZ_CP004387_1_4140380_4138749 | -
Tetradecanoyl-[acyl-carrier protein]:malonyl-[acyl-carrier-protein] C-acyltransferase (decarboxylating) | H+ + Myristoyl-ACP + Malonyl-acyl-carrierprotein- => CO2 + 3-oxohexadecanoyl-acp + ACP | cytosol | 2.3.1.86 | NZ_CP004387_1_1498145_1499656 or NZ_CP004387_1_1880070_1881305 or NZ_CP004387_1_2578796_2577306 or NZ_CP004387_1_2795694_2796902 or NZ_CP004387_1_4140380_4138749 | -
(3R)-3-Hydroxypalmitoyl-[acyl-carrier-protein]:NADP+ oxidoreductase | NADP + R-3-hydroxypalmitoyl-acyl-carrierprotein- <=> H+ + NADPH + 3-oxohexadecanoyl-acp | cytosol | 2.3.1.86 | NZ_CP004387_1_1498145_1499656 or NZ_CP004387_1_1878722_1879459 or NZ_CP004387_1_2578796_2577306 or NZ_CP004387_1_4140380_4138749 | -
fatty-acyl-ACP hydrolase | H2O + Myristoyl-ACP => H+ + ACP + Myristic acid | cytosol | 3.1.2.14 | - | -
Tetradecanoyl-[acyl-carrier protein]:malonyl-CoA C-acyltransferase(decarboxylating, oxoacyl- and enoyl-reducing and thioester-hydrolysing) | H+ + NADPH + (2E)-Tetradecenoyl-[acp] => NADP + Myristoyl-ACP | cytosol | 2.3.1.86, 2.3.1.85 | NZ_CP004387_1_1498145_1499656 or NZ_CP004387_1_2188191_2188967 or NZ_CP004387_1_2578796_2577306 or NZ_CP004387_1_4140380_4138749 | -
(3R)-3-Hydroxybutanoyl-[acyl-carrier protein]:NADP+ oxidoreductase | NADP + (R)-3-Hydroxybutanoyl-[acyl-carrier protein] <=> H+ + NADPH + Acetoacetyl-ACP | cytosol | 2.3.1.86 | NZ_CP004387_1_1498145_1499656 or NZ_CP004387_1_1878722_1879459 or NZ_CP004387_1_2578796_2577306 or NZ_CP004387_1_4140380_4138749 | -
Acyl-[acyl-carrier-protein]:malonyl-[acyl-carrier-protein] C-acyltransferase (decarboxylating) | H+ + Malonyl-acyl-carrierprotein- + Acetyl-ACP => CO2 + Acetoacetyl-ACP + ACP | cytosol | 2.3.1.86 | NZ_CP004387_1_1498145_1499656 or NZ_CP004387_1_1880070_1881305 or NZ_CP004387_1_2578796_2577306 or NZ_CP004387_1_2795694_2796902 or NZ_CP004387_1_4140380_4138749 | -
Dodecanoyl-[acyl-carrier protein]: malonyl-CoA C-acyltransferase(decarboxylating, oxoacyl- and enoyl-reducing and thioester-hydrolysing) | H+ + NADPH + (2E)-Dodecenoyl-[acp] => NADP + Dodecanoyl-ACP | cytosol | 2.3.1.86, 2.3.1.85 | NZ_CP004387_1_1498145_1499656 or NZ_CP004387_1_2188191_2188967 or NZ_CP004387_1_2578796_2577306 or NZ_CP004387_1_4140380_4138749 | -
acyl-[acyl-carrier-protein]:NAD+ oxidoreductase | H+ + NADH + trans-2,3-Dehydroacyl-[acyl-carrier protein] => NAD + Acyl-[acyl-carrier protein] | cytosol | 1.3.1.9 | NZ_CP004387_1_2188191_2188967 | -
Acyl-[acyl-carrier protein]:NADP+ oxidoreductase (A-specific) | H+ + NADPH + trans-2,3-Dehydroacyl-[acyl-carrier protein] => NADP + Acyl-[acyl-carrier protein] | cytosol | 1.3.1.39, 1.3.1.10 | NZ_CP004387_1_2188191_2188967 | -
(3R)-3-Hydroxypalmitoyl-[acyl-carrier protein] hydro-lyase | R-3-hydroxypalmitoyl-acyl-carrierprotein- <=> H2O + 2-Hexadecenoyl-[acyl-carrier protein] | cytosol | 4.2.1.59, 4.2.1.58, 4.2.1.60, 4.2.1.61 | NZ_CP004387_1_2736362_2735931 or NZ_CP004387_1_2795094_2795603 | -
rxn07579 | H+ + NADH + (2E)-Octadecenoyl-[acp] => NAD + Stearoyl-[acyl-carrier protein] | cytosol | 1.3.1.9 | NZ_CP004387_1_2188191_2188967 | -
RXN-9548 | H2O + Stearoyl-[acyl-carrier protein] => H+ + ACP + ocdca | cytosol | 3.1.2.14 | - | -
3-oxoacyl-[acyl-carrier-protein] reductase (n-C12:1) | H+ + NADPH + 3-oxo-cis-dodec-5-enoyl-[acyl-carrier protein] <=> NADP + (R)-3-hydroxy-cis-dodec-5-enoyl-[acyl-carrier protein] | cytosol | 1.1.1.100 | NZ_CP004387_1_1878722_1879459 | -
3-hydroxyacyl-[acyl-carrier-protein] dehydratase (n-C12:1) | (R)-3-hydroxy-cis-dodec-5-enoyl-[acyl-carrier protein] => H2O + trans-3-cis-5-dodecenoyl-[acyl-carrier protein] | cytosol | 4.2.1.59, 4.2.1.58, 4.2.1.60, 4.2.1.61 | NZ_CP004387_1_2736362_2735931 or NZ_CP004387_1_2795094_2795603 | -
enoyl-[acyl-carrier-protein] reductase (NADH) (n-C12:1) | H+ + NADH + trans-3-cis-5-dodecenoyl-[acyl-carrier protein] <=> NAD + cis-dodec-5-enoyl-[acyl-carrier protein] | cytosol | 1.3.1.9 | NZ_CP004387_1_2188191_2188967 | -
enoyl-[acyl-carrier-protein] reductase (NADPH) (n-C12:1) | H+ + NADPH + trans-3-cis-5-dodecenoyl-[acyl-carrier protein] <=> NADP + cis-dodec-5-enoyl-[acyl-carrier protein] | cytosol | 1.3.1.39, 1.3.1.10 | NZ_CP004387_1_2188191_2188967 | -
3-oxoacyl-[acyl-carrier-protein] reductase (n-C14:1) | H+ + NADPH + 3-oxo-cis-myristol-7-eoyl-[acyl-carrier protein] <=> NADP + (R)-3-hydroxy-cis-myristol-7-eoyl-[acyl-carrier protein] | cytosol | 1.1.1.100 | NZ_CP004387_1_1878722_1879459 | -
3-hydroxyacyl-[acyl-carrier-protein] dehydratase (n-C14:1) | (R)-3-hydroxy-cis-myristol-7-eoyl-[acyl-carrier protein] => H2O + trans-3-cis-7-myristoleoyl-[acyl-carrier protein] | cytosol | 4.2.1.59, 4.2.1.58, 4.2.1.60, 4.2.1.61 | NZ_CP004387_1_2736362_2735931 or NZ_CP004387_1_2795094_2795603 | -
enoyl-[acyl-carrier-protein] reductase (NADH) (n-C14:1) | H+ + NADH + trans-3-cis-7-myristoleoyl-[acyl-carrier protein] <=> NAD + Tetradecenoyl-ACP | cytosol | 1.3.1.9 | NZ_CP004387_1_2188191_2188967 | -
enoyl-[acyl-carrier-protein] reductase (NADPH) (n-C14:1) | H+ + NADPH + trans-3-cis-7-myristoleoyl-[acyl-carrier protein] <=> NADP + Tetradecenoyl-ACP | cytosol | 1.3.1.39, 1.3.1.10 | NZ_CP004387_1_2188191_2188967 | -
3-oxoacyl-[acyl-carrier-protein] reductase (n-C16:1) | H+ + NADPH + 3-oxo-cis-palm-9-eoyl-[acyl-carrier protein] <=> NADP + (R)-3-hydroxy-cis-palm-9-eoyl-[acyl-carrier protein] | cytosol | 1.1.1.100 | NZ_CP004387_1_1878722_1879459 | -
3-hydroxyacyl-[acyl-carrier-protein] dehydratase (n-C16:1) | (R)-3-hydroxy-cis-palm-9-eoyl-[acyl-carrier protein] => H2O + trans-3-cis-9-palmitoleoyl-[acyl-carrier protein] | cytosol | 4.2.1.59, 4.2.1.58, 4.2.1.60, 4.2.1.61 | NZ_CP004387_1_2736362_2735931 or NZ_CP004387_1_2795094_2795603 | -
enoyl-[acyl-carrier-protein] reductase (NADH) (n-C16:1) | H+ + NADH + trans-3-cis-9-palmitoleoyl-[acyl-carrier protein] <=> NAD + Hexadecenoyl-ACP | cytosol | 1.3.1.9 | NZ_CP004387_1_2188191_2188967 | -
enoyl-[acyl-carrier-protein] reductase (NADPH) (n-C16:1) | H+ + NADPH + trans-3-cis-9-palmitoleoyl-[acyl-carrier protein] <=> NADP + Hexadecenoyl-ACP | cytosol | 1.3.1.39, 1.3.1.10 | NZ_CP004387_1_2188191_2188967 | -
3-oxoacyl-[acyl-carrier-protein] reductase (n-C18:0) | H+ + NADPH + 3-Oxooctadecanoyl-[acyl-carrier protein] <=> NADP + R-3-Hydroxyoctadecanoyl-acyl-carrierprotein- | cytosol | 1.1.1.100 | NZ_CP004387_1_1878722_1879459 | -
3-hydroxyacyl-[acyl-carrier-protein] dehydratase (n-C18:0) | R-3-Hydroxyoctadecanoyl-acyl-carrierprotein- => H2O + trans-octadec-2-enoyl-[acyl-carrier protein] | cytosol | 4.2.1.59, 4.2.1.58, 4.2.1.60, 4.2.1.61 | NZ_CP004387_1_2736362_2735931 or NZ_CP004387_1_2795094_2795603 | -
3-oxoacyl-[acyl-carrier-protein] reductase (n-C18:1) | H+ + NADPH + 3-oxo-cis-vacc-11-enoyl-[acyl-carrier protein] <=> NADP + (R)-3-hydroxy-cis-vacc-11-enoyl-[acyl-carrier protein] | cytosol | 1.1.1.100 | NZ_CP004387_1_1878722_1879459 | -
3-hydroxyacyl-[acyl-carrier-protein] dehydratase (n-C18:1) | (R)-3-hydroxy-cis-vacc-11-enoyl-[acyl-carrier protein] => H2O + trans-3-cis-11-vacceoyl-[acyl-carrier protein] | cytosol | 4.2.1.59, 4.2.1.58, 4.2.1.60, 4.2.1.61 | NZ_CP004387_1_2736362_2735931 or NZ_CP004387_1_2795094_2795603 | -
enoyl-[acyl-carrier-protein] reductase (NADH) (n-C18:1) | H+ + NADH + trans-3-cis-11-vacceoyl-[acyl-carrier protein] <=> NAD + Octadecenoyl-ACP | cytosol | 1.3.1.9 | NZ_CP004387_1_2188191_2188967 | -
enoyl-[acyl-carrier-protein] reductase (NADPH) (n-C18:1) | H+ + NADPH + trans-3-cis-11-vacceoyl-[acyl-carrier protein] <=> NADP + Octadecenoyl-ACP | cytosol | 1.3.1.39, 1.3.1.10 | NZ_CP004387_1_2188191_2188967 | -
fatty-acyl-ACP hydrolase | H2O + Octadecanoyl-ACP => H+ + ACP + ocdca | cytosol | 3.1.2.14 | - | -

Genes: NZ_CP004387_1_1786635_1787879, NZ_CP004387_1_1498145_1499656, NZ_CP004387_1_2188191_2188967, NZ_CP004387_1_2578796_2577306, NZ_CP004387_1_4140380_4138749, NZ_CP004387_1_2736362_2735931, NZ_CP004387_1_2795094_2795603, NZ_CP004387_1_1878722_1879459, NZ_CP004387_1_1880070_1881305, NZ_CP004387_1_2795694_2796902, NZ_CP004387_1_391663_389438, NZ_CP004387_1_515830_513470

Subsystem: odd iso-branched-chain fatty acid biosynthesis